Reactions with no subsystem in Saccharomyces cerevisiae S288C (part 106 of 120)
Subsystem of modelSCE_hLF (edkerk/pcSecYeastSpecies), a genome-scale metabolic model of Saccharomyces cerevisiae S288C. It holds 21266 reactions and 874 genes.

19800. YML115C_M8_COPII_TransM_ERGL1B_sec_Sec12p_Sar1p_Sec23p_Sec24p_Bet1p_Bos1p_complex Pre budding complex forming for soluble proteins
   H2O + GTP + YML115C_M8 => H+ + phosphate + GDP + YML115C_M8_COP_coated  (endoplasmic reticulum)

19801. YML115C M9 ERAD misfold sec Kar2p complex
   13 H2O + 13 ATP + YML115C_M9 => 13 H+ + 13 phosphate + 13 ADP + YML115C_M9_misf  (endoplasmic reticulum)

19802. YML115C M9 ERAD2B
   YML115C_M9_misf => YML115C_M9_misf_G1  (endoplasmic reticulum)

19803. YML115C_M9_ER demanosylation_s_ERAD3A_sec_Mns1p_complex
   2 H2O + YML115C_M9_misf_G1 => 2 D-mannose + YML115C_M9_misf_G2  (endoplasmic reticulum)

19804. YML115C_M9_ERNG_FL_NG_Htm1p_Pdi1P complex ER demanosylation
   2 H2O + YML115C_M9_misf_G2 => 2 D-mannose + YML115C_M9_misf_G3  (endoplasmic reticulum)

19805. YML115C M9 GPImisfoldII
   YML115C_M9_misf_G3 => YML115C_M9_misf_G4  (endoplasmic reticulum)

19806. YML115C M9 sec Cue1p Ubc6p Ubc7p Hrd1p Hrd3p Der1p complex
   YML115C_M9_misf_G4 => YML115C_M9_misf_G5  (endoplasmic reticulum)

19807. YML115C M9 ERADM2 sec Cue1p Ubc6p Ubc7p Doa10p complex
   YML115C_M9_misf_G4 => YML115C_M9_misf_G5  (endoplasmic reticulum)

19808. YML115C M9 cycle accumulation
   YML115C_M9_misf => YML115C_M9_misf2  (endoplasmic reticulum)

19809. YML115C M9 cycle accumulation sec acc kar2p complex
   130 H2O + 130 ATP + YML115C_M9_misf2 => 130 H+ + 130 phosphate + 130 ADP + YML115C_M9_misfolding_acc  (endoplasmic reticulum)

19810. YMR022W_Post_translation_PSTA_sec_RAC_complex
   YMR022W_peptide => YMR022W_translocate_1  (cytoplasm)

19811. YMR022W_Post_translation_PSTA_sec_Ssa1_Ydj1_Snl1_complex
   H2O + ATP + YMR022W_translocate_1 => H+ + phosphate + ADP + YMR022W_translocate_2  (cytoplasm)

19812. YMR022W_Post_translation_PSTA_sec_SEC61SEC63C_complex
   YMR022W_translocate_2 => YMR022W_translocate_3  (cytoplasm)

19813. YMR149W signal peptide recognition
   YMR149W_peptide => YMR149W_translocate_1  (cytoplasm)

19814. YMR149W signal peptide recognition
   YMR149W_translocate_1 => YMR149W_translocate_2  (cytoplasm)

19815. Biding of YMR149W-SRPC-SRC to the translocator SEC61C SRCPC and SRC dissociation
   2 H2O + 2 GTP + YMR149W_translocate_2 => H+ + 2 phosphate + 2 GDP + YMR149W_translocate_3  (cytoplasm)

19816. Biding of YMR149W-SRPC-SRC to the translocator SEC61C alternative SRCPC and SRC dissociation
   2 H2O + 2 GTP + YMR149W_translocate_2 => H+ + 2 phosphate + 2 GDP + YMR149W_translocate_3  (cytoplasm)

19817. YMR264W signal peptide recognition
   YMR264W_peptide => YMR264W_translocate_1  (cytoplasm)

19818. YMR264W signal peptide recognition
   YMR264W_translocate_1 => YMR264W_translocate_2  (cytoplasm)

19819. Biding of YMR264W-SRPC-SRC to the translocator SEC61C SRCPC and SRC dissociation
   2 H2O + 2 GTP + YMR264W_translocate_2 => H+ + 2 phosphate + 2 GDP + YMR264W_translocate_3  (cytoplasm)

19820. Biding of YMR264W-SRPC-SRC to the translocator SEC61C alternative SRCPC and SRC dissociation
   2 H2O + 2 GTP + YMR264W_translocate_2 => H+ + 2 phosphate + 2 GDP + YMR264W_translocate_3  (cytoplasm)

19821. YNL064C folding into c
   YNL064C_peptide => YNL064C_folding  (cytoplasm)

19822. YNL064C Misfolding
   YNL064C_folding => YNL064C_misfolding  (cytoplasm)

19823. YNL064C Misfolding
   YNL064C_misfolding => YNL064C_subunit  (cytoplasm)

19824. r_YNL064C_subunit_degradation
   531 H2O + 531 ATP + YNL064C_subunit => 531 H+ + 531 phosphate + 37 L-glutamate + 7 L-methionine + 30 L-alanine + 14 L-glutamine + 531 ADP + 28 L-aspartate + 50 L-glycine + 19 L-arginine + 10 L-asparagine + 16 L-serine + 11 L-cysteine + 7 L-histidine + 28 L-isoleucine + 23 L-proline + 13 L-threonine + L-tryptophan + 11 L-tyrosine + 20 L-leucine + 41 L-lysine + 19 L-phenylalanine + 25 L-valine  (cytoplasm)

19825. YNL287W_Post_translation_PSTA_sec_RAC_complex
   YNL287W_peptide => YNL287W_translocate_1  (cytoplasm)

19826. YNL287W_Post_translation_PSTA_sec_Ssa1_Ydj1_Snl1_complex
   H2O + ATP + YNL287W_translocate_1 => H+ + phosphate + ADP + YNL287W_translocate_2  (cytoplasm)

19827. YNL287W_Post_translation_PSTA_sec_SEC61SEC63C_complex
   YNL287W_translocate_2 => YNL287W_translocate_3  (cytoplasm)

19828. YNR006W_Post_translation_PSTA_sec_RAC_complex
   YNR006W_peptide => YNR006W_translocate_1  (cytoplasm)

19829. YNR006W_Post_translation_PSTA_sec_Ssa1_Ydj1_Snl1_complex
   H2O + ATP + YNR006W_translocate_1 => H+ + phosphate + ADP + YNR006W_translocate_2  (cytoplasm)

19830. YNR006W_Post_translation_PSTA_sec_SEC61SEC63C_complex
   YNR006W_translocate_2 => YNR006W_translocate_3  (cytoplasm)

19831. YNR026C signal peptide recognition
   YNR026C_peptide => YNR026C_translocate_1  (cytoplasm)

19832. YNR026C signal peptide recognition
   YNR026C_translocate_1 => YNR026C_translocate_2  (cytoplasm)

19833. Biding of YNR026C-SRPC-SRC to the translocator SEC61C SRCPC and SRC dissociation
   2 H2O + 2 GTP + YNR026C_translocate_2 => H+ + 2 phosphate + 2 GDP + YNR026C_translocate_3  (cytoplasm)

19834. Biding of YNR026C-SRPC-SRC to the translocator SEC61C alternative SRCPC and SRC dissociation
   2 H2O + 2 GTP + YNR026C_translocate_2 => H+ + 2 phosphate + 2 GDP + YNR026C_translocate_3  (cytoplasm)

19835. YNR026C_ERNG_NG_OSTC_complex ER N-glycosylation
   2 Glucose(3)Mannose(9)GlucoseNAc(2)-PP-dolichol + YNR026C => 2 dolichyl phosphate + YNR026C_G3M9  (endoplasmic reticulum)

19836. YNR026C_ERNG_FLI_NG_Cwh41p_complex ER Glycan trimming I
   2 H2O + YNR026C_G3M9 => 2 D-glucose + YNR026C_G2M9  (endoplasmic reticulum)

19837. YNR026C_ERNG_FLII_NG_Rot2p_complex ER Glycan trimming II
   2 H2O + YNR026C_G2M9 => 2 D-glucose + YNR026C_G1M9  (endoplasmic reticulum)

19838. YNR026C_ERNG_FLIII_NG_Rot2p_complex ER Glycan trimming III
   2 H2O + YNR026C_G1M9 => 2 D-glucose + YNR026C_M9  (endoplasmic reticulum)

19839. YNR026C_ERNG_FLIV_NG_Mns1p_complex ER demanosylation I
   2 H2O + YNR026C_M9 => 2 D-mannose + YNR026C_M8  (endoplasmic reticulum)

19840. YNR026C_M8_COPII_TransM_ERGL1B_sec_Sec12p_Sar1p_Sec23p_Sec24p_Bet1p_Bos1p_complex Pre budding complex forming for soluble proteins
   H2O + GTP + YNR026C_M8 => H+ + phosphate + GDP + YNR026C_M8_COP_coated  (endoplasmic reticulum)

19841. YNR026C M9 ERAD misfold sec Kar2p complex
   12 H2O + 12 ATP + YNR026C_M9 => 12 H+ + 12 phosphate + 12 ADP + YNR026C_M9_misf  (endoplasmic reticulum)

19842. YNR026C M9 ERAD2B
   YNR026C_M9_misf => YNR026C_M9_misf_G1  (endoplasmic reticulum)

19843. YNR026C_M9_ER demanosylation_s_ERAD3A_sec_Mns1p_complex
   2 H2O + YNR026C_M9_misf_G1 => 2 D-mannose + YNR026C_M9_misf_G2  (endoplasmic reticulum)

19844. YNR026C_M9_ERNG_FL_NG_Htm1p_Pdi1P complex ER demanosylation
   2 H2O + YNR026C_M9_misf_G2 => 2 D-mannose + YNR026C_M9_misf_G3  (endoplasmic reticulum)

19845. YNR026C M9 GPImisfoldII
   YNR026C_M9_misf_G3 => YNR026C_M9_misf_G4  (endoplasmic reticulum)

19846. YNR026C M9 sec Cue1p Ubc6p Ubc7p Hrd1p Hrd3p Der1p complex
   YNR026C_M9_misf_G4 => YNR026C_M9_misf_G5  (endoplasmic reticulum)

19847. YNR026C M9 ERADM2 sec Cue1p Ubc6p Ubc7p Doa10p complex
   YNR026C_M9_misf_G4 => YNR026C_M9_misf_G5  (endoplasmic reticulum)

19848. YNR026C M9 cycle accumulation
   YNR026C_M9_misf => YNR026C_M9_misf2  (endoplasmic reticulum)

19849. YNR026C M9 cycle accumulation sec acc kar2p complex
   120 H2O + 120 ATP + YNR026C_M9_misf2 => 120 H+ + 120 phosphate + 120 ADP + YNR026C_M9_misfolding_acc  (endoplasmic reticulum)

19850. YOL013C signal peptide recognition
   YOL013C_peptide => YOL013C_translocate_1  (cytoplasm)

19851. YOL013C signal peptide recognition
   YOL013C_translocate_1 => YOL013C_translocate_2  (cytoplasm)

19852. Biding of YOL013C-SRPC-SRC to the translocator SEC61C SRCPC and SRC dissociation
   2 H2O + 2 GTP + YOL013C_translocate_2 => H+ + 2 phosphate + 2 GDP + YOL013C_translocate_3  (cytoplasm)

19853. Biding of YOL013C-SRPC-SRC to the translocator SEC61C alternative SRCPC and SRC dissociation
   2 H2O + 2 GTP + YOL013C_translocate_2 => H+ + 2 phosphate + 2 GDP + YOL013C_translocate_3  (cytoplasm)

19854. YOL031C signal peptide recognition
   YOL031C_peptide => YOL031C_translocate_1  (cytoplasm)

19855. YOL031C signal peptide recognition
   YOL031C_translocate_1 => YOL031C_translocate_2  (cytoplasm)

19856. Biding of YOL031C-SRPC-SRC to the translocator SEC61C SRCPC and SRC dissociation
   2 H2O + 2 GTP + YOL031C_translocate_2 => H+ + 2 phosphate + 2 GDP + YOL031C_translocate_3  (cytoplasm)

19857. Biding of YOL031C-SRPC-SRC to the translocator SEC61C alternative SRCPC and SRC dissociation
   2 H2O + 2 GTP + YOL031C_translocate_2 => H+ + 2 phosphate + 2 GDP + YOL031C_translocate_3  (cytoplasm)

19858. YOL031C_ERNG_NG_OSTC_complex ER N-glycosylation
   6 Glucose(3)Mannose(9)GlucoseNAc(2)-PP-dolichol + YOL031C => 6 dolichyl phosphate + YOL031C_G3M9  (endoplasmic reticulum)

19859. YOL031C_ERNG_FLI_NG_Cwh41p_complex ER Glycan trimming I
   6 H2O + YOL031C_G3M9 => 6 D-glucose + YOL031C_G2M9  (endoplasmic reticulum)

19860. YOL031C_ERNG_FLII_NG_Rot2p_complex ER Glycan trimming II
   6 H2O + YOL031C_G2M9 => 6 D-glucose + YOL031C_G1M9  (endoplasmic reticulum)

19861. YOL031C_ERNG_FLIII_NG_Rot2p_complex ER Glycan trimming III
   6 H2O + YOL031C_G1M9 => 6 D-glucose + YOL031C_M9  (endoplasmic reticulum)

19862. YOL031C_ERNG_FLIV_NG_Mns1p_complex ER demanosylation I
   6 H2O + YOL031C_M9 => 6 D-mannose + YOL031C_M8  (endoplasmic reticulum)

19863. YOL031C_M8_s_COPII_normal_ERGL1A_sec_Sec12p_Sar1p_Sec23p_Sec24p_Erv29p_Bet1p_Bos1p_complex Pre budding complex forming for soluble proteins
   H2O + GTP + YOL031C_M8 => H+ + phosphate + GDP + YOL031C_M8_COP_coated  (endoplasmic reticulum)

19864. YOL031C M9 ERAD misfold sec Kar2p complex
   11 H2O + 11 ATP + YOL031C_M9 => 11 H+ + 11 phosphate + 11 ADP + YOL031C_M9_misf  (endoplasmic reticulum)

19865. YOL031C M9 ERAD2B
   YOL031C_M9_misf => YOL031C_M9_misf_G1  (endoplasmic reticulum)

19866. YOL031C_M9_ER demanosylation_s_ERAD3A_sec_Mns1p_complex
   6 H2O + YOL031C_M9_misf_G1 => 6 D-mannose + YOL031C_M9_misf_G2  (endoplasmic reticulum)

19867. YOL031C_M9_ERNG_FL_NG_Htm1p_Pdi1P complex ER demanosylation
   6 H2O + YOL031C_M9_misf_G2 => 6 D-mannose + YOL031C_M9_misf_G3  (endoplasmic reticulum)

19868. YOL031C M9 GPImisfoldII
   YOL031C_M9_misf_G3 => YOL031C_M9_misf_G4  (endoplasmic reticulum)

19869. YOL031C_M9_Survaliancecplx formation of misfoled protein_Yos9p_Hrd3p_Hrd1p_Usa1p_Der1p
   YOL031C_M9_misf_G4 => YOL031C_M9_misf_G5  (endoplasmic reticulum)

19870. YOL031C M9 cycle accumulation
   YOL031C_M9_misf => YOL031C_M9_misf2  (endoplasmic reticulum)

19871. YOL031C M9 cycle accumulation sec acc kar2p complex
   110 H2O + 110 ATP + YOL031C_M9_misf2 => 110 H+ + 110 phosphate + 110 ADP + YOL031C_M9_misfolding_acc  (endoplasmic reticulum)

19872. YOL111C folding into c
   YOL111C_peptide => YOL111C_folding  (cytoplasm)

19873. YOL111C Misfolding
   YOL111C_folding => YOL111C_misfolding  (cytoplasm)

19874. YOL111C Misfolding
   YOL111C_misfolding => YOL111C_subunit  (cytoplasm)

19875. r_YOL111C_subunit_degradation
   275 H2O + 275 ATP + YOL111C_subunit => 275 H+ + 275 phosphate + 14 L-glutamate + 4 L-methionine + 15 L-alanine + 12 L-glutamine + 275 ADP + 10 L-aspartate + 5 L-glycine + 3 L-arginine + 10 L-asparagine + 17 L-serine + 7 L-histidine + 11 L-isoleucine + 17 L-proline + 15 L-threonine + 2 L-tryptophan + 3 L-tyrosine + 26 L-leucine + 26 L-lysine + 6 L-phenylalanine + 10 L-valine  (cytoplasm)

19876. YOR007C folding into c
   YOR007C_peptide => YOR007C_folding  (cytoplasm)

19877. YOR007C Misfolding
   YOR007C_folding => YOR007C_misfolding  (cytoplasm)

19878. YOR007C Misfolding
   YOR007C_misfolding => YOR007C_subunit  (cytoplasm)

19879. r_YOR007C_subunit_degradation
   449 H2O + 449 ATP + YOR007C_subunit => 449 H+ + 449 phosphate + 31 L-glutamate + 16 L-methionine + 45 L-alanine + 16 L-glutamine + 449 ADP + 24 L-aspartate + 28 L-glycine + 9 L-arginine + 24 L-asparagine + 29 L-serine + L-cysteine + 2 L-histidine + 17 L-isoleucine + 13 L-proline + 8 L-threonine + 11 L-tyrosine + 25 L-leucine + 28 L-lysine + 8 L-phenylalanine + 12 L-valine  (cytoplasm)

19880. YOR036W_Post_translation_PSTA_sec_RAC_complex
   YOR036W_peptide => YOR036W_translocate_1  (cytoplasm)

19881. YOR036W_Post_translation_PSTA_sec_Ssa1_Ydj1_Snl1_complex
   H2O + ATP + YOR036W_translocate_1 => H+ + phosphate + ADP + YOR036W_translocate_2  (cytoplasm)

19882. YOR036W_Post_translation_PSTA_sec_SEC61SEC63C_complex
   YOR036W_translocate_2 => YOR036W_translocate_3  (cytoplasm)

19883. YOR069W_Post_translation_PSTA_sec_RAC_complex
   YOR069W_peptide => YOR069W_translocate_1  (cytoplasm)

19884. YOR069W_Post_translation_PSTA_sec_Ssa1_Ydj1_Snl1_complex
   H2O + ATP + YOR069W_translocate_1 => H+ + phosphate + ADP + YOR069W_translocate_2  (cytoplasm)

19885. YOR069W_Post_translation_PSTA_sec_SEC61SEC63C_complex
   YOR069W_translocate_2 => YOR069W_translocate_3  (cytoplasm)

19886. YOR085W signal peptide recognition
   YOR085W_peptide => YOR085W_translocate_1  (cytoplasm)

19887. YOR085W signal peptide recognition
   YOR085W_translocate_1 => YOR085W_translocate_2  (cytoplasm)

19888. Biding of YOR085W-SRPC-SRC to the translocator SEC61C SRCPC and SRC dissociation
   2 H2O + 2 GTP + YOR085W_translocate_2 => H+ + 2 phosphate + 2 GDP + YOR085W_translocate_3  (cytoplasm)

19889. Biding of YOR085W-SRPC-SRC to the translocator SEC61C alternative SRCPC and SRC dissociation
   2 H2O + 2 GTP + YOR085W_translocate_2 => H+ + 2 phosphate + 2 GDP + YOR085W_translocate_3  (cytoplasm)

19890. YOR103C_Post_translation_PSTA_sec_RAC_complex
   YOR103C_peptide => YOR103C_translocate_1  (cytoplasm)

19891. YOR103C_Post_translation_PSTA_sec_Ssa1_Ydj1_Snl1_complex
   H2O + ATP + YOR103C_translocate_1 => H+ + phosphate + ADP + YOR103C_translocate_2  (cytoplasm)

19892. YOR103C_Post_translation_PSTA_sec_SEC61SEC63C_complex
   YOR103C_translocate_2 => YOR103C_translocate_3  (cytoplasm)

19893. YOR106W_Post_translation_PSTA_sec_RAC_complex
   YOR106W_peptide => YOR106W_translocate_1  (cytoplasm)

19894. YOR106W_Post_translation_PSTA_sec_Ssa1_Ydj1_Snl1_complex
   H2O + ATP + YOR106W_translocate_1 => H+ + phosphate + ADP + YOR106W_translocate_2  (cytoplasm)

19895. YOR106W_Post_translation_PSTA_sec_SEC61SEC63C_complex
   YOR106W_translocate_2 => YOR106W_translocate_3  (cytoplasm)

19896. YOR115C_Post_translation_PSTA_sec_RAC_complex
   YOR115C_peptide => YOR115C_translocate_1  (cytoplasm)

19897. YOR115C_Post_translation_PSTA_sec_Ssa1_Ydj1_Snl1_complex
   H2O + ATP + YOR115C_translocate_1 => H+ + phosphate + ADP + YOR115C_translocate_2  (cytoplasm)

19898. YOR115C_Post_translation_PSTA_sec_SEC61SEC63C_complex
   YOR115C_translocate_2 => YOR115C_translocate_3  (cytoplasm)

19899. YOR164C folding into c
   YOR164C_peptide => YOR164C_folding  (cytoplasm)

19900. YOR164C Misfolding
   YOR164C_folding => YOR164C_misfolding  (cytoplasm)

19901. YOR164C Misfolding
   YOR164C_misfolding => YOR164C_subunit  (cytoplasm)

19902. r_YOR164C_subunit_degradation
   405 H2O + 405 ATP + YOR164C_subunit => 405 H+ + 405 phosphate + 24 L-glutamate + 7 L-methionine + 18 L-alanine + 12 L-glutamine + 405 ADP + 22 L-aspartate + 15 L-glycine + 9 L-arginine + 15 L-asparagine + 23 L-serine + 2 L-cysteine + 7 L-histidine + 20 L-isoleucine + 6 L-proline + 11 L-threonine + 3 L-tryptophan + 19 L-tyrosine + 36 L-leucine + 24 L-lysine + 24 L-phenylalanine + 16 L-valine  (cytoplasm)

19903. YOR254C signal peptide recognition
   YOR254C_peptide => YOR254C_translocate_1  (cytoplasm)

19904. YOR254C signal peptide recognition
   YOR254C_translocate_1 => YOR254C_translocate_2  (cytoplasm)

19905. Biding of YOR254C-SRPC-SRC to the translocator SEC61C SRCPC and SRC dissociation
   2 H2O + 2 GTP + YOR254C_translocate_2 => H+ + 2 phosphate + 2 GDP + YOR254C_translocate_3  (cytoplasm)

19906. Biding of YOR254C-SRPC-SRC to the translocator SEC61C alternative SRCPC and SRC dissociation
   2 H2O + 2 GTP + YOR254C_translocate_2 => H+ + 2 phosphate + 2 GDP + YOR254C_translocate_3  (cytoplasm)

19907. YPL010W_Post_translation_PSTA_sec_RAC_complex
   YPL010W_peptide => YPL010W_translocate_1  (cytoplasm)

19908. YPL010W_Post_translation_PSTA_sec_Ssa1_Ydj1_Snl1_complex
   H2O + ATP + YPL010W_translocate_1 => H+ + phosphate + ADP + YPL010W_translocate_2  (cytoplasm)

19909. YPL010W_Post_translation_PSTA_sec_SEC61SEC63C_complex
   YPL010W_translocate_2 => YPL010W_translocate_3  (cytoplasm)

19910. YPL050C signal peptide recognition
   YPL050C_peptide => YPL050C_translocate_1  (cytoplasm)

19911. YPL050C signal peptide recognition
   YPL050C_translocate_1 => YPL050C_translocate_2  (cytoplasm)

19912. Biding of YPL050C-SRPC-SRC to the translocator SEC61C SRCPC and SRC dissociation
   2 H2O + 2 GTP + YPL050C_translocate_2 => H+ + 2 phosphate + 2 GDP + YPL050C_translocate_3  (cytoplasm)

19913. Biding of YPL050C-SRPC-SRC to the translocator SEC61C alternative SRCPC and SRC dissociation
   2 H2O + 2 GTP + YPL050C_translocate_2 => H+ + 2 phosphate + 2 GDP + YPL050C_translocate_3  (cytoplasm)

19914. YPL085W_Post_translation_PSTA_sec_RAC_complex
   YPL085W_peptide => YPL085W_translocate_1  (cytoplasm)

19915. YPL085W_Post_translation_PSTA_sec_Ssa1_Ydj1_Snl1_complex
   H2O + ATP + YPL085W_translocate_1 => H+ + phosphate + ADP + YPL085W_translocate_2  (cytoplasm)

19916. YPL085W_Post_translation_PSTA_sec_SEC61SEC63C_complex
   YPL085W_translocate_2 => YPL085W_translocate_3  (cytoplasm)

19917. YPL094C_Post_translation_PSTA_sec_RAC_complex
   YPL094C_peptide => YPL094C_translocate_1  (cytoplasm)

19918. YPL094C_Post_translation_PSTA_sec_Ssa1_Ydj1_Snl1_complex
   H2O + ATP + YPL094C_translocate_1 => H+ + phosphate + ADP + YPL094C_translocate_2  (cytoplasm)

19919. YPL094C_Post_translation_PSTA_sec_SEC61SEC63C_complex
   YPL094C_translocate_2 => YPL094C_translocate_3  (cytoplasm)

19920. YPL096W folding into c
   YPL096W_peptide => YPL096W_folding  (cytoplasm)

19921. YPL096W Misfolding
   YPL096W_folding => YPL096W_misfolding  (cytoplasm)

19922. YPL096W Misfolding
   YPL096W_misfolding => YPL096W_subunit  (cytoplasm)

19923. r_YPL096W_subunit_degradation
   471 H2O + 471 ATP + YPL096W_subunit => 471 H+ + 471 phosphate + 28 L-glutamate + 5 L-methionine + 12 L-alanine + 18 L-glutamine + 471 ADP + 25 L-aspartate + 21 L-glycine + 19 L-arginine + 26 L-asparagine + 24 L-serine + 14 L-cysteine + 7 L-histidine + 21 L-isoleucine + 9 L-proline + 13 L-threonine + 8 L-tryptophan + 17 L-tyrosine + 29 L-leucine + 31 L-lysine + 19 L-phenylalanine + 18 L-valine  (cytoplasm)

19924. YPL195W folding into c
   YPL195W_peptide => YPL195W_folding  (cytoplasm)

19925. YPL195W Misfolding
   YPL195W_folding => YPL195W_misfolding  (cytoplasm)

19926. YPL195W Misfolding
   YPL195W_misfolding => YPL195W_subunit  (cytoplasm)

19927. r_YPL195W_subunit_degradation
   1211 H2O + 1211 ATP + YPL195W_subunit => 1211 H+ + 1211 phosphate + 87 L-glutamate + 23 L-methionine + 40 L-alanine + 31 L-glutamine + 1211 ADP + 70 L-aspartate + 25 L-glycine + 38 L-arginine + 59 L-asparagine + 82 L-serine + 12 L-cysteine + 7 L-histidine + 71 L-isoleucine + 30 L-proline + 38 L-threonine + 5 L-tryptophan + 23 L-tyrosine + 109 L-leucine + 85 L-lysine + 43 L-phenylalanine + 55 L-valine  (cytoplasm)

19928. YPL210C signal peptide recognition
   YPL210C_peptide => YPL210C_translocate_1  (cytoplasm)

19929. YPL210C signal peptide recognition
   YPL210C_translocate_1 => YPL210C_translocate_2  (cytoplasm)

19930. Biding of YPL210C-SRPC-SRC to the translocator SEC61C SRCPC and SRC dissociation
   2 H2O + 2 GTP + YPL210C_translocate_2 => H+ + 2 phosphate + 2 GDP + YPL210C_translocate_3  (cytoplasm)

19931. Biding of YPL210C-SRPC-SRC to the translocator SEC61C alternative SRCPC and SRC dissociation
   2 H2O + 2 GTP + YPL210C_translocate_2 => H+ + 2 phosphate + 2 GDP + YPL210C_translocate_3  (cytoplasm)

19932. YPL218W signal peptide recognition
   YPL218W_peptide => YPL218W_translocate_1  (cytoplasm)

19933. YPL218W signal peptide recognition
   YPL218W_translocate_1 => YPL218W_translocate_2  (cytoplasm)

19934. Biding of YPL218W-SRPC-SRC to the translocator SEC61C SRCPC and SRC dissociation
   2 H2O + 2 GTP + YPL218W_translocate_2 => H+ + 2 phosphate + 2 GDP + YPL218W_translocate_3  (cytoplasm)

19935. Biding of YPL218W-SRPC-SRC to the translocator SEC61C alternative SRCPC and SRC dissociation
   2 H2O + 2 GTP + YPL218W_translocate_2 => H+ + 2 phosphate + 2 GDP + YPL218W_translocate_3  (cytoplasm)

19936. YPL259C folding into c
   YPL259C_peptide => YPL259C_folding  (cytoplasm)

19937. YPL259C Misfolding
   YPL259C_folding => YPL259C_misfolding  (cytoplasm)

19938. YPL259C Misfolding
   YPL259C_misfolding => YPL259C_subunit  (cytoplasm)

19939. r_YPL259C_subunit_degradation
   617 H2O + 617 ATP + YPL259C_subunit => 617 H+ + 617 phosphate + 27 L-glutamate + 10 L-methionine + 22 L-alanine + 15 L-glutamine + 617 ADP + 29 L-aspartate + 18 L-glycine + 17 L-arginine + 28 L-asparagine + 42 L-serine + 5 L-cysteine + 9 L-histidine + 43 L-isoleucine + 26 L-proline + 30 L-threonine + 4 L-tryptophan + 19 L-tyrosine + 43 L-leucine + 45 L-lysine + 17 L-phenylalanine + 27 L-valine  (cytoplasm)

19940. YPR029C_Post_translation_PSTA_sec_RAC_complex
   YPR029C_peptide => YPR029C_translocate_1  (cytoplasm)

19941. YPR029C_Post_translation_PSTA_sec_Ssa1_Ydj1_Snl1_complex
   H2O + ATP + YPR029C_translocate_1 => H+ + phosphate + ADP + YPR029C_translocate_2  (cytoplasm)

19942. YPR029C_Post_translation_PSTA_sec_SEC61SEC63C_complex
   YPR029C_translocate_2 => YPR029C_translocate_3  (cytoplasm)

19943. YPR037C signal peptide recognition
   YPR037C_peptide => YPR037C_translocate_1  (cytoplasm)

19944. YPR037C signal peptide recognition
   YPR037C_translocate_1 => YPR037C_translocate_2  (cytoplasm)

19945. Biding of YPR037C-SRPC-SRC to the translocator SEC61C SRCPC and SRC dissociation
   2 H2O + 2 GTP + YPR037C_translocate_2 => H+ + 2 phosphate + 2 GDP + YPR037C_translocate_3  (cytoplasm)

19946. Biding of YPR037C-SRPC-SRC to the translocator SEC61C alternative SRCPC and SRC dissociation
   2 H2O + 2 GTP + YPR037C_translocate_2 => H+ + 2 phosphate + 2 GDP + YPR037C_translocate_3  (cytoplasm)

19947. YPR055W folding into c
   YPR055W_peptide => YPR055W_folding  (cytoplasm)

19948. YPR055W Misfolding
   YPR055W_folding => YPR055W_misfolding  (cytoplasm)

19949. YPR055W Misfolding
   YPR055W_misfolding => YPR055W_subunit  (cytoplasm)

19950. r_YPR055W_subunit_degradation
   1384 H2O + 1384 ATP + YPR055W_subunit => 1384 H+ + 1384 phosphate + 77 L-glutamate + 24 L-methionine + 42 L-alanine + 48 L-glutamine + 1384 ADP + 51 L-aspartate + 35 L-glycine + 34 L-arginine + 105 L-asparagine + 95 L-serine + 7 L-cysteine + 24 L-histidine + 94 L-isoleucine + 33 L-proline + 52 L-threonine + 8 L-tryptophan + 27 L-tyrosine + 134 L-leucine + 85 L-lysine + 54 L-phenylalanine + 37 L-valine  (cytoplasm)

19951. YPR088C folding into c
   YPR088C_peptide => YPR088C_folding  (cytoplasm)

19952. YPR088C Misfolding
   YPR088C_folding => YPR088C_misfolding  (cytoplasm)

19953. YPR088C Misfolding
   YPR088C_misfolding => YPR088C_subunit  (cytoplasm)

19954. r_YPR088C_subunit_degradation
   703 H2O + 703 ATP + YPR088C_subunit => 703 H+ + 703 phosphate + 35 L-glutamate + 50 L-methionine + 37 L-alanine + 40 L-glutamine + 703 ADP + 22 L-aspartate + 47 L-glycine + 16 L-arginine + 28 L-asparagine + 33 L-serine + 4 L-cysteine + 5 L-histidine + 35 L-isoleucine + 23 L-proline + 33 L-threonine + 5 L-tyrosine + 32 L-leucine + 46 L-lysine + 23 L-phenylalanine + 28 L-valine  (cytoplasm)

19955. YPR173C_Post_translation_PSTA_sec_RAC_complex
   YPR173C_peptide => YPR173C_translocate_1  (cytoplasm)

19956. YPR173C_Post_translation_PSTA_sec_Ssa1_Ydj1_Snl1_complex
   H2O + ATP + YPR173C_translocate_1 => H+ + phosphate + ADP + YPR173C_translocate_2  (cytoplasm)

19957. YPR173C_Post_translation_PSTA_sec_SEC61SEC63C_complex
   YPR173C_translocate_2 => YPR173C_translocate_3  (cytoplasm)

19958. YPR181C folding into c
   YPR181C_peptide => YPR181C_folding  (cytoplasm)

19959. YPR181C Misfolding
   YPR181C_folding => YPR181C_misfolding  (cytoplasm)

19960. YPR181C Misfolding
   YPR181C_misfolding => YPR181C_subunit  (cytoplasm)

19961. r_YPR181C_subunit_degradation
   998 H2O + 998 ATP + YPR181C_subunit => 998 H+ + 998 phosphate + 35 L-glutamate + 17 L-methionine + 62 L-alanine + 37 L-glutamine + 998 ADP + 46 L-aspartate + 38 L-glycine + 30 L-arginine + 46 L-asparagine + 62 L-serine + 11 L-cysteine + 18 L-histidine + 44 L-isoleucine + 48 L-proline + 52 L-threonine + 6 L-tryptophan + 28 L-tyrosine + 79 L-leucine + 31 L-lysine + 39 L-phenylalanine + 40 L-valine  (cytoplasm)

19962. r_YAL005C_peptide_translation
   2574 H2O + 1287 ATP + 1287 GTP + 60 Ala-tRNA(Ala) + 26 Arg-tRNA(Arg) + 32 Asn-tRNA(Asn) + 49 Asp-tRNA(Asp) + 3 Cys-tRNA(Cys) + 23 Gln-tRNA(Gln) + 51 Glu-tRNA(Glu) + 50 Gly-tRNA(Gly) + 5 His-tRNA(His) + 40 Ile-tRNA(Ile) + 48 Leu-tRNA(Leu) + 53 Lys-tRNA(Lys) + 9 Met-tRNA(Met) + 28 Phe-tRNA(Phe) + 28 Pro-tRNA(Pro) + 41 Ser-tRNA(Ser) + 45 Thr-tRNA(Thr) + Trp-tRNA(Trp) + 10 Tyr-tRNA(Tyr) + 41 Val-tRNA(Val) => 2574 H+ + 2574 phosphate + 1287 ADP + 1287 GDP + 60 tRNA(Ala) + 26 tRNA(Arg) + 32 tRNA(Asn) + 49 tRNA(Asp) + 3 tRNA(Cys) + 23 tRNA(Gln) + 51 tRNA(Glu) + 50 tRNA(Gly) + 5 tRNA(His) + 40 tRNA(Ile) + 48 tRNA(Leu) + 53 tRNA(Lys) + 9 tRNA(Met) + 28 tRNA(Phe) + 28 tRNA(Pro) + 41 tRNA(Ser) + 45 tRNA(Thr) + tRNA(Trp) + 10 tRNA(Tyr) + 41 tRNA(Val) + YAL005C_peptide  (cytoplasm)

19963. r_YAL007C_peptide_translation
   866 H2O + 433 ATP + 433 GTP + 16 Ala-tRNA(Ala) + 6 Arg-tRNA(Arg) + 14 Asn-tRNA(Asn) + 12 Asp-tRNA(Asp) + 2 Cys-tRNA(Cys) + 5 Gln-tRNA(Gln) + 13 Glu-tRNA(Glu) + 8 Gly-tRNA(Gly) + His-tRNA(His) + 22 Ile-tRNA(Ile) + 22 Leu-tRNA(Leu) + 14 Lys-tRNA(Lys) + 4 Met-tRNA(Met) + 11 Phe-tRNA(Phe) + 4 Pro-tRNA(Pro) + 19 Ser-tRNA(Ser) + 16 Thr-tRNA(Thr) + 2 Trp-tRNA(Trp) + 9 Tyr-tRNA(Tyr) + 16 Val-tRNA(Val) => 866 H+ + 866 phosphate + 433 ADP + 433 GDP + 16 tRNA(Ala) + 6 tRNA(Arg) + 14 tRNA(Asn) + 12 tRNA(Asp) + 2 tRNA(Cys) + 5 tRNA(Gln) + 13 tRNA(Glu) + 8 tRNA(Gly) + tRNA(His) + 22 tRNA(Ile) + 22 tRNA(Leu) + 14 tRNA(Lys) + 4 tRNA(Met) + 11 tRNA(Phe) + 4 tRNA(Pro) + 19 tRNA(Ser) + 16 tRNA(Thr) + 2 tRNA(Trp) + 9 tRNA(Tyr) + 16 tRNA(Val) + YAL007C_peptide  (cytoplasm)

19964. r_YAR002C_A_peptide_translation
   882 H2O + 441 ATP + 441 GTP + 19 Ala-tRNA(Ala) + 8 Arg-tRNA(Arg) + 5 Asn-tRNA(Asn) + 15 Asp-tRNA(Asp) + 5 Cys-tRNA(Cys) + 14 Gln-tRNA(Gln) + 12 Glu-tRNA(Glu) + 14 Gly-tRNA(Gly) + 6 His-tRNA(His) + 15 Ile-tRNA(Ile) + 22 Leu-tRNA(Leu) + 19 Lys-tRNA(Lys) + 5 Met-tRNA(Met) + 11 Phe-tRNA(Phe) + 2 Pro-tRNA(Pro) + 12 Ser-tRNA(Ser) + 11 Thr-tRNA(Thr) + 4 Trp-tRNA(Trp) + 6 Tyr-tRNA(Tyr) + 15 Val-tRNA(Val) => 882 H+ + 882 phosphate + 441 ADP + 441 GDP + 19 tRNA(Ala) + 8 tRNA(Arg) + 5 tRNA(Asn) + 15 tRNA(Asp) + 5 tRNA(Cys) + 14 tRNA(Gln) + 12 tRNA(Glu) + 14 tRNA(Gly) + 6 tRNA(His) + 15 tRNA(Ile) + 22 tRNA(Leu) + 19 tRNA(Lys) + 5 tRNA(Met) + 11 tRNA(Phe) + 2 tRNA(Pro) + 12 tRNA(Ser) + 11 tRNA(Thr) + 4 tRNA(Trp) + 6 tRNA(Tyr) + 15 tRNA(Val) + YAR002C_A_peptide  (cytoplasm)

19965. r_YBL040C_peptide_translation
   882 H2O + 441 ATP + 441 GTP + 11 Ala-tRNA(Ala) + 8 Arg-tRNA(Arg) + 6 Asn-tRNA(Asn) + 6 Asp-tRNA(Asp) + 5 Gln-tRNA(Gln) + 5 Glu-tRNA(Glu) + 10 Gly-tRNA(Gly) + 8 His-tRNA(His) + 21 Ile-tRNA(Ile) + 33 Leu-tRNA(Leu) + 15 Lys-tRNA(Lys) + 8 Met-tRNA(Met) + 18 Phe-tRNA(Phe) + 4 Pro-tRNA(Pro) + 15 Ser-tRNA(Ser) + 17 Thr-tRNA(Thr) + 5 Trp-tRNA(Trp) + 15 Tyr-tRNA(Tyr) + 10 Val-tRNA(Val) => 882 H+ + 882 phosphate + 441 ADP + 441 GDP + 11 tRNA(Ala) + 8 tRNA(Arg) + 6 tRNA(Asn) + 6 tRNA(Asp) + 5 tRNA(Gln) + 5 tRNA(Glu) + 10 tRNA(Gly) + 8 tRNA(His) + 21 tRNA(Ile) + 33 tRNA(Leu) + 15 tRNA(Lys) + 8 tRNA(Met) + 18 tRNA(Phe) + 4 tRNA(Pro) + 15 tRNA(Ser) + 17 tRNA(Thr) + 5 tRNA(Trp) + 15 tRNA(Tyr) + 10 tRNA(Val) + YBL040C_peptide  (cytoplasm)

19966. r_YBL050W_peptide_translation
   1174 H2O + 587 ATP + 587 GTP + 30 Ala-tRNA(Ala) + 10 Arg-tRNA(Arg) + 15 Asn-tRNA(Asn) + 24 Asp-tRNA(Asp) + 7 Cys-tRNA(Cys) + 15 Gln-tRNA(Gln) + 24 Glu-tRNA(Glu) + 17 Gly-tRNA(Gly) + 3 His-tRNA(His) + 14 Ile-tRNA(Ile) + 30 Leu-tRNA(Leu) + 27 Lys-tRNA(Lys) + 5 Met-tRNA(Met) + 15 Phe-tRNA(Phe) + 3 Pro-tRNA(Pro) + 25 Ser-tRNA(Ser) + 6 Thr-tRNA(Thr) + 3 Trp-tRNA(Trp) + 11 Tyr-tRNA(Tyr) + 9 Val-tRNA(Val) => 1174 H+ + 1174 phosphate + 587 ADP + 587 GDP + 30 tRNA(Ala) + 10 tRNA(Arg) + 15 tRNA(Asn) + 24 tRNA(Asp) + 7 tRNA(Cys) + 15 tRNA(Gln) + 24 tRNA(Glu) + 17 tRNA(Gly) + 3 tRNA(His) + 14 tRNA(Ile) + 30 tRNA(Leu) + 27 tRNA(Lys) + 5 tRNA(Met) + 15 tRNA(Phe) + 3 tRNA(Pro) + 25 tRNA(Ser) + 6 tRNA(Thr) + 3 tRNA(Trp) + 11 tRNA(Tyr) + 9 tRNA(Val) + YBL050W_peptide  (cytoplasm)

19967. r_YBR015C_peptide_translation
   2394 H2O + 1197 ATP + 1197 GTP + 34 Ala-tRNA(Ala) + 17 Arg-tRNA(Arg) + 35 Asn-tRNA(Asn) + 48 Asp-tRNA(Asp) + 7 Cys-tRNA(Cys) + 9 Gln-tRNA(Gln) + 34 Glu-tRNA(Glu) + 35 Gly-tRNA(Gly) + 11 His-tRNA(His) + 29 Ile-tRNA(Ile) + 60 Leu-tRNA(Leu) + 57 Lys-tRNA(Lys) + 11 Met-tRNA(Met) + 34 Phe-tRNA(Phe) + 25 Pro-tRNA(Pro) + 43 Ser-tRNA(Ser) + 36 Thr-tRNA(Thr) + 4 Trp-tRNA(Trp) + 36 Tyr-tRNA(Tyr) + 33 Val-tRNA(Val) => 2394 H+ + 2394 phosphate + 1197 ADP + 1197 GDP + 34 tRNA(Ala) + 17 tRNA(Arg) + 35 tRNA(Asn) + 48 tRNA(Asp) + 7 tRNA(Cys) + 9 tRNA(Gln) + 34 tRNA(Glu) + 35 tRNA(Gly) + 11 tRNA(His) + 29 tRNA(Ile) + 60 tRNA(Leu) + 57 tRNA(Lys) + 11 tRNA(Met) + 34 tRNA(Phe) + 25 tRNA(Pro) + 43 tRNA(Ser) + 36 tRNA(Thr) + 4 tRNA(Trp) + 36 tRNA(Tyr) + 33 tRNA(Val) + YBR015C_peptide  (cytoplasm)

19968. r_YBR102C_peptide_translation
   3018 H2O + 1509 ATP + 1509 GTP + 34 Ala-tRNA(Ala) + 43 Arg-tRNA(Arg) + 66 Asn-tRNA(Asn) + 53 Asp-tRNA(Asp) + 6 Cys-tRNA(Cys) + 37 Gln-tRNA(Gln) + 46 Glu-tRNA(Glu) + 22 Gly-tRNA(Gly) + 11 His-tRNA(His) + 45 Ile-tRNA(Ile) + 83 Leu-tRNA(Leu) + 58 Lys-tRNA(Lys) + 21 Met-tRNA(Met) + 27 Phe-tRNA(Phe) + 31 Pro-tRNA(Pro) + 81 Ser-tRNA(Ser) + 38 Thr-tRNA(Thr) + 4 Trp-tRNA(Trp) + 12 Tyr-tRNA(Tyr) + 36 Val-tRNA(Val) => 3018 H+ + 3018 phosphate + 1509 ADP + 1509 GDP + 34 tRNA(Ala) + 43 tRNA(Arg) + 66 tRNA(Asn) + 53 tRNA(Asp) + 6 tRNA(Cys) + 37 tRNA(Gln) + 46 tRNA(Glu) + 22 tRNA(Gly) + 11 tRNA(His) + 45 tRNA(Ile) + 83 tRNA(Leu) + 58 tRNA(Lys) + 21 tRNA(Met) + 27 tRNA(Phe) + 31 tRNA(Pro) + 81 tRNA(Ser) + 38 tRNA(Thr) + 4 tRNA(Trp) + 12 tRNA(Tyr) + 36 tRNA(Val) + YBR102C_peptide  (cytoplasm)

19969. r_YBR170C_peptide_translation
   2326 H2O + 1163 ATP + 1163 GTP + 25 Ala-tRNA(Ala) + 22 Arg-tRNA(Arg) + 30 Asn-tRNA(Asn) + 34 Asp-tRNA(Asp) + 10 Cys-tRNA(Cys) + 27 Gln-tRNA(Gln) + 47 Glu-tRNA(Glu) + 39 Gly-tRNA(Gly) + 18 His-tRNA(His) + 36 Ile-tRNA(Ile) + 48 Leu-tRNA(Leu) + 40 Lys-tRNA(Lys) + 17 Met-tRNA(Met) + 25 Phe-tRNA(Phe) + 24 Pro-tRNA(Pro) + 52 Ser-tRNA(Ser) + 25 Thr-tRNA(Thr) + 7 Trp-tRNA(Trp) + 22 Tyr-tRNA(Tyr) + 33 Val-tRNA(Val) => 2326 H+ + 2326 phosphate + 1163 ADP + 1163 GDP + 25 tRNA(Ala) + 22 tRNA(Arg) + 30 tRNA(Asn) + 34 tRNA(Asp) + 10 tRNA(Cys) + 27 tRNA(Gln) + 47 tRNA(Glu) + 39 tRNA(Gly) + 18 tRNA(His) + 36 tRNA(Ile) + 48 tRNA(Leu) + 40 tRNA(Lys) + 17 tRNA(Met) + 25 tRNA(Phe) + 24 tRNA(Pro) + 52 tRNA(Ser) + 25 tRNA(Thr) + 7 tRNA(Trp) + 22 tRNA(Tyr) + 33 tRNA(Val) + YBR170C_peptide  (cytoplasm)

19970. r_YBR171W_peptide_translation
   830 H2O + 415 ATP + 415 GTP + 9 Ala-tRNA(Ala) + 10 Arg-tRNA(Arg) + 12 Asn-tRNA(Asn) + 6 Asp-tRNA(Asp) + 3 Cys-tRNA(Cys) + 9 Gln-tRNA(Gln) + 25 Glu-tRNA(Glu) + 6 Gly-tRNA(Gly) + 2 His-tRNA(His) + 15 Ile-tRNA(Ile) + 21 Leu-tRNA(Leu) + 21 Lys-tRNA(Lys) + 5 Met-tRNA(Met) + 12 Phe-tRNA(Phe) + 5 Pro-tRNA(Pro) + 15 Ser-tRNA(Ser) + 7 Thr-tRNA(Thr) + 3 Trp-tRNA(Trp) + 7 Tyr-tRNA(Tyr) + 14 Val-tRNA(Val) => 830 H+ + 830 phosphate + 415 ADP + 415 GDP + 9 tRNA(Ala) + 10 tRNA(Arg) + 12 tRNA(Asn) + 6 tRNA(Asp) + 3 tRNA(Cys) + 9 tRNA(Gln) + 25 tRNA(Glu) + 6 tRNA(Gly) + 2 tRNA(His) + 15 tRNA(Ile) + 21 tRNA(Leu) + 21 tRNA(Lys) + 5 tRNA(Met) + 12 tRNA(Phe) + 5 tRNA(Pro) + 15 tRNA(Ser) + 7 tRNA(Thr) + 3 tRNA(Trp) + 7 tRNA(Tyr) + 14 tRNA(Val) + YBR171W_peptide  (cytoplasm)

19971. r_YBR201W_peptide_translation
   850 H2O + 425 ATP + 425 GTP + 8 Ala-tRNA(Ala) + 8 Arg-tRNA(Arg) + 13 Asn-tRNA(Asn) + 10 Asp-tRNA(Asp) + 3 Cys-tRNA(Cys) + 3 Gln-tRNA(Gln) + 6 Glu-tRNA(Glu) + 13 Gly-tRNA(Gly) + 3 His-tRNA(His) + 21 Ile-tRNA(Ile) + 26 Leu-tRNA(Leu) + 10 Lys-tRNA(Lys) + 10 Met-tRNA(Met) + 13 Phe-tRNA(Phe) + 8 Pro-tRNA(Pro) + 14 Ser-tRNA(Ser) + 7 Thr-tRNA(Thr) + 5 Trp-tRNA(Trp) + 14 Tyr-tRNA(Tyr) + 17 Val-tRNA(Val) => 850 H+ + 850 phosphate + 425 ADP + 425 GDP + 8 tRNA(Ala) + 8 tRNA(Arg) + 13 tRNA(Asn) + 10 tRNA(Asp) + 3 tRNA(Cys) + 3 tRNA(Gln) + 6 tRNA(Glu) + 13 tRNA(Gly) + 3 tRNA(His) + 21 tRNA(Ile) + 26 tRNA(Leu) + 10 tRNA(Lys) + 10 tRNA(Met) + 13 tRNA(Phe) + 8 tRNA(Pro) + 14 tRNA(Ser) + 7 tRNA(Thr) + 5 tRNA(Trp) + 14 tRNA(Tyr) + 17 tRNA(Val) + YBR201W_peptide  (cytoplasm)

19972. r_YBR254C_peptide_translation
   706 H2O + 353 ATP + 353 GTP + 9 Ala-tRNA(Ala) + 7 Arg-tRNA(Arg) + 17 Asn-tRNA(Asn) + 10 Asp-tRNA(Asp) + Cys-tRNA(Cys) + 7 Gln-tRNA(Gln) + 7 Glu-tRNA(Glu) + 14 Gly-tRNA(Gly) + 5 His-tRNA(His) + 12 Ile-tRNA(Ile) + 13 Leu-tRNA(Leu) + 9 Lys-tRNA(Lys) + 6 Met-tRNA(Met) + 10 Phe-tRNA(Phe) + 9 Pro-tRNA(Pro) + 13 Ser-tRNA(Ser) + 7 Thr-tRNA(Thr) + Trp-tRNA(Trp) + 9 Tyr-tRNA(Tyr) + 10 Val-tRNA(Val) => 706 H+ + 706 phosphate + 353 ADP + 353 GDP + 9 tRNA(Ala) + 7 tRNA(Arg) + 17 tRNA(Asn) + 10 tRNA(Asp) + tRNA(Cys) + 7 tRNA(Gln) + 7 tRNA(Glu) + 14 tRNA(Gly) + 5 tRNA(His) + 12 tRNA(Ile) + 13 tRNA(Leu) + 9 tRNA(Lys) + 6 tRNA(Met) + 10 tRNA(Phe) + 9 tRNA(Pro) + 13 tRNA(Ser) + 7 tRNA(Thr) + tRNA(Trp) + 9 tRNA(Tyr) + 10 tRNA(Val) + YBR254C_peptide  (cytoplasm)

19973. r_YBR283C_peptide_translation
   1966 H2O + 983 ATP + 983 GTP + 36 Ala-tRNA(Ala) + 13 Arg-tRNA(Arg) + 20 Asn-tRNA(Asn) + 15 Asp-tRNA(Asp) + 4 Cys-tRNA(Cys) + 22 Gln-tRNA(Gln) + 18 Glu-tRNA(Glu) + 42 Gly-tRNA(Gly) + 4 His-tRNA(His) + 56 Ile-tRNA(Ile) + 60 Leu-tRNA(Leu) + 22 Lys-tRNA(Lys) + 6 Met-tRNA(Met) + 35 Phe-tRNA(Phe) + 22 Pro-tRNA(Pro) + 27 Ser-tRNA(Ser) + 31 Thr-tRNA(Thr) + 2 Trp-tRNA(Trp) + 14 Tyr-tRNA(Tyr) + 42 Val-tRNA(Val) => 1966 H+ + 1966 phosphate + 983 ADP + 983 GDP + 36 tRNA(Ala) + 13 tRNA(Arg) + 20 tRNA(Asn) + 15 tRNA(Asp) + 4 tRNA(Cys) + 22 tRNA(Gln) + 18 tRNA(Glu) + 42 tRNA(Gly) + 4 tRNA(His) + 56 tRNA(Ile) + 60 tRNA(Leu) + 22 tRNA(Lys) + 6 tRNA(Met) + 35 tRNA(Phe) + 22 tRNA(Pro) + 27 tRNA(Ser) + 31 tRNA(Thr) + 2 tRNA(Trp) + 14 tRNA(Tyr) + 42 tRNA(Val) + YBR283C_peptide  (cytoplasm)

19974. r_YBR288C_peptide_translation
   1938 H2O + 969 ATP + 969 GTP + 15 Ala-tRNA(Ala) + 17 Arg-tRNA(Arg) + 33 Asn-tRNA(Asn) + 30 Asp-tRNA(Asp) + 7 Cys-tRNA(Cys) + 25 Gln-tRNA(Gln) + 27 Glu-tRNA(Glu) + 27 Gly-tRNA(Gly) + 10 His-tRNA(His) + 36 Ile-tRNA(Ile) + 50 Leu-tRNA(Leu) + 35 Lys-tRNA(Lys) + 8 Met-tRNA(Met) + 22 Phe-tRNA(Phe) + 15 Pro-tRNA(Pro) + 45 Ser-tRNA(Ser) + 25 Thr-tRNA(Thr) + 4 Trp-tRNA(Trp) + 20 Tyr-tRNA(Tyr) + 33 Val-tRNA(Val) => 1938 H+ + 1938 phosphate + 969 ADP + 969 GDP + 15 tRNA(Ala) + 17 tRNA(Arg) + 33 tRNA(Asn) + 30 tRNA(Asp) + 7 tRNA(Cys) + 25 tRNA(Gln) + 27 tRNA(Glu) + 27 tRNA(Gly) + 10 tRNA(His) + 36 tRNA(Ile) + 50 tRNA(Leu) + 35 tRNA(Lys) + 8 tRNA(Met) + 22 tRNA(Phe) + 15 tRNA(Pro) + 45 tRNA(Ser) + 25 tRNA(Thr) + 4 tRNA(Trp) + 20 tRNA(Tyr) + 33 tRNA(Val) + YBR288C_peptide  (cytoplasm)

19975. r_YCL001W_peptide_translation
   758 H2O + 379 ATP + 379 GTP + 6 Ala-tRNA(Ala) + 9 Arg-tRNA(Arg) + 8 Asn-tRNA(Asn) + 8 Asp-tRNA(Asp) + 2 Cys-tRNA(Cys) + 6 Gln-tRNA(Gln) + 10 Glu-tRNA(Glu) + 9 Gly-tRNA(Gly) + 4 His-tRNA(His) + 14 Ile-tRNA(Ile) + 27 Leu-tRNA(Leu) + 11 Lys-tRNA(Lys) + 11 Met-tRNA(Met) + 15 Phe-tRNA(Phe) + 8 Pro-tRNA(Pro) + 13 Ser-tRNA(Ser) + 8 Thr-tRNA(Thr) + 4 Trp-tRNA(Trp) + 10 Tyr-tRNA(Tyr) + 6 Val-tRNA(Val) => 758 H+ + 758 phosphate + 379 ADP + 379 GDP + 6 tRNA(Ala) + 9 tRNA(Arg) + 8 tRNA(Asn) + 8 tRNA(Asp) + 2 tRNA(Cys) + 6 tRNA(Gln) + 10 tRNA(Glu) + 9 tRNA(Gly) + 4 tRNA(His) + 14 tRNA(Ile) + 27 tRNA(Leu) + 11 tRNA(Lys) + 11 tRNA(Met) + 15 tRNA(Phe) + 8 tRNA(Pro) + 13 tRNA(Ser) + 8 tRNA(Thr) + 4 tRNA(Trp) + 10 tRNA(Tyr) + 6 tRNA(Val) + YCL001W_peptide  (cytoplasm)

19976. r_YCR017C_peptide_translation
   3818 H2O + 1909 ATP + 1909 GTP + 63 Ala-tRNA(Ala) + 31 Arg-tRNA(Arg) + 34 Asn-tRNA(Asn) + 41 Asp-tRNA(Asp) + 9 Cys-tRNA(Cys) + 25 Gln-tRNA(Gln) + 41 Glu-tRNA(Glu) + 66 Gly-tRNA(Gly) + 25 His-tRNA(His) + 73 Ile-tRNA(Ile) + 107 Leu-tRNA(Leu) + 34 Lys-tRNA(Lys) + 25 Met-tRNA(Met) + 65 Phe-tRNA(Phe) + 41 Pro-tRNA(Pro) + 70 Ser-tRNA(Ser) + 63 Thr-tRNA(Thr) + 23 Trp-tRNA(Trp) + 54 Tyr-tRNA(Tyr) + 64 Val-tRNA(Val) => 3818 H+ + 3818 phosphate + 1909 ADP + 1909 GDP + 63 tRNA(Ala) + 31 tRNA(Arg) + 34 tRNA(Asn) + 41 tRNA(Asp) + 9 tRNA(Cys) + 25 tRNA(Gln) + 41 tRNA(Glu) + 66 tRNA(Gly) + 25 tRNA(His) + 73 tRNA(Ile) + 107 tRNA(Leu) + 34 tRNA(Lys) + 25 tRNA(Met) + 65 tRNA(Phe) + 41 tRNA(Pro) + 70 tRNA(Ser) + 63 tRNA(Thr) + 23 tRNA(Trp) + 54 tRNA(Tyr) + 64 tRNA(Val) + YCR017C_peptide  (cytoplasm)

19977. r_YCR044C_peptide_translation
   1434 H2O + 717 ATP + 717 GTP + 20 Ala-tRNA(Ala) + 18 Arg-tRNA(Arg) + 12 Asn-tRNA(Asn) + 18 Asp-tRNA(Asp) + 12 Cys-tRNA(Cys) + 13 Gln-tRNA(Gln) + 16 Glu-tRNA(Glu) + 12 Gly-tRNA(Gly) + 11 His-tRNA(His) + 31 Ile-tRNA(Ile) + 37 Leu-tRNA(Leu) + 13 Lys-tRNA(Lys) + 11 Met-tRNA(Met) + 33 Phe-tRNA(Phe) + 10 Pro-tRNA(Pro) + 20 Ser-tRNA(Ser) + 20 Thr-tRNA(Thr) + 11 Trp-tRNA(Trp) + 22 Tyr-tRNA(Tyr) + 18 Val-tRNA(Val) => 1434 H+ + 1434 phosphate + 717 ADP + 717 GDP + 20 tRNA(Ala) + 18 tRNA(Arg) + 12 tRNA(Asn) + 18 tRNA(Asp) + 12 tRNA(Cys) + 13 tRNA(Gln) + 16 tRNA(Glu) + 12 tRNA(Gly) + 11 tRNA(His) + 31 tRNA(Ile) + 37 tRNA(Leu) + 13 tRNA(Lys) + 11 tRNA(Met) + 33 tRNA(Phe) + 10 tRNA(Pro) + 20 tRNA(Ser) + 20 tRNA(Thr) + 11 tRNA(Trp) + 22 tRNA(Tyr) + 18 tRNA(Val) + YCR044C_peptide  (cytoplasm)